One subsystem of 1261065.4 (emmamglass/bacterialvaginosis_interactions), a genome-scale metabolic model of Gardnerella vaginalis JCP8070: 5 reactions and 7 genes.
The model file names no subsystems; reactions are grouped by the subsystem or pathway that their identifiers have in BiGG, VMH, KEGG or MetaCyc, so a group may be only a fragment of its pathway.
The model names genes by KEGG entries, such as lrs:PX52LOC_03356. These are probably homologs, not this organism's own genes.

1. Lactose galactohydrolase, EC 3.2.1.108
   beta-Lactose + H2O <-> beta D-Galactose + ALPHA-D-GLUCOSE  (cytosol)
   Genes: lrs:PX52LOC_03356

2. Sucrose Alpha-Glucohydrolase, EC 3.2.1.10, 3.2.1.20, 3.2.1.26
   Sucrose + H2O <-> D-Fructose + ALPHA-D-GLUCOSE  (cytosol)
   Genes: gvh:HMPREF9231_0082

3. UDPglucose:alpha-D-galactose-1-phosphate uridylyltransferase, EC 2.7.7.12
   D-Galactose 1-phosphate + UDP-glucose <-> UDP-galactose + Glucose-1-phosphate  (cytosol)
   Genes: gvg:HMPREF0421_21097

4. UDP-D-galactopyranose furanomutase, EC 5.4.99.9
   UDP-galactose <-> UDP-D-galacto-1,4-furanose  (cytosol)
   Genes: gvg:HMPREF0421_20414 or clz:BIU88_00895

5. 4-epimerase, EC 5.1.3.2
   UDP-glucose <-> UDP-galactose  (cytosol)
   Genes: con:TQ29_09885 or gva:HMPREF0424_1119

Subsystem: Galactose metabolism